# Cardiolipin Biosynthesis CL(18:4(6Z,9Z,12Z,15Z)/14:0/20:3(11Z,14Z,17Z)/14:0) (SMP0218963)

Organism: Homo sapiens
Category: Metabolite Pathway / Metabolic

## Summary
Cardiolipin (CL) is an important component of the inner mitochondrial membrane where it constitutes about 20% of the total lipid composition. It is essential for the optimal function of numerous enzymes that are involved in mitochondrial energy metabolism (Wikipedia). Cardiolipin biosynthesis occurs mainly in the mitochondria, but there also exists an alternative synthesis route for CDP-diacylglycerol that takes place in the endoplasmic reticulum. This second route may supplement this pathway. All membrane-localized enzymes are coloured dark green in the image. First, dihydroxyacetone phosphate (or glycerone phosphate) from glycolysis is used by the cytosolic enzyme glycerol-3-phosphate dehydrogenase [NAD(+)] to synthesize sn-glycerol 3-phosphate. Second, the mitochondrial outer membrane enzyme glycerol-3-phosphate acyltransferase esterifies an acyl-group to the sn-1 position of sn-glycerol 3-phosphate to form 1-acyl-sn-glycerol 3-phosphate (lysophosphatidic acid or LPA). Third, the enzyme 1-acyl-sn-glycerol-3-phosphate acyltransferase converts LPA into phosphatidic acid (PA or 1,2-diacyl-sn-glycerol 3-phosphate) by esterifying an acyl-group to the sn-2 position of the glycerol backbone. PA is then transferred to the inner mitochondrial membrane to continue cardiolipin synthesis. Fourth, magnesium-dependent phosphatidate cytidylyltransferase catalyzes the conversion of PA into CDP-diacylglycerol. Fifth, CDP-diacylglycerol--glycerol-3-phosphate 3-phosphatidyltransferase synthesizes phosphatidylglycerophosphate (PGP). Sixth, phosphatidylglycerophosphatase and protein-tyrosine phosphatase dephosphorylates PGP to form phosphatidylglycerol (PG). Last, cardiolipin synthase catalyzes the synthesis of cardiolipin by transferring a phosphatidyl group from a second CDP-diacylglycerol to PG. It requires a divalent metal cation cofactor.

## Reactions among these elements
1. Dihydroxyacetone phosphate + NADH => Glycerol 3-phosphate + NAD; catalyst: Glycerol-3-phosphate dehydrogenase [NAD(+)], cytoplasmic (GPD1)
2. Stearidonoyl-CoA + Glycerol 3-phosphate => Coenzyme A + LysoPA(18:4(6Z,9Z,12Z,15Z)/0:0); catalyst: Glycerol-3-phosphate acyltransferase (GPAM)

## Proteins
Glycerol-3-phosphate dehydrogenase [NAD(+)], cytoplasmic (GPD1, P21695); 1-Acyl-sn-glycerol-3-phosphate acyltransferase epsilon (AGPAT5, Q9NUQ2); Phosphatidate cytidylyltransferase 2 (CDS2, O95674); CDP-diacylglycerol--glycerol-3-phosphate 3-phosphatidyltransferase, mitochondrial (PGS1, Q32NB8); Phosphatidylglycerophosphatase and protein-tyrosine phosphatase 1 (PTPMT1, Q8WUK0); Cardiolipin synthase (CRLS1, Q9UJA2); Glycerol-3-phosphate acyltransferase

## Genes in the diagram
GPAM

## Metabolites
Coenzyme A; Cytidine monophosphate; Cytidine triphosphate; Dihydroxyacetone phosphate; Glycerol 3-phosphate; Hydrogen Ion; LysoPA(18:4(6Z,9Z,12Z,15Z)/0:0); NAD; NADH; PA(18:4(6Z,9Z,12Z,15Z)/14:0); PG(16:0/16:0); Phosphate; Pyrophosphate; Stearidonoyl-CoA; Tetradecanoyl-CoA ; Water

## References
PMID 16678169, PMID 21173190, PMID 22409430, PMID 16460752, PMID 24549054, PMID 7772607, PMID 14702039, PMID 17974005